Reduced_model_CF_ZeLa_P8_Bio147 (LewisLabUCSD/iCHO3K): BLOOD GROUP SYNTHESIS
Organism: an organism or community that the file does not name
6 reactions and 13 genes.

reaction | equation | compartment | EC | gene rule | PMID
B3GNT51g: UDP-GlcNAc:betaGal beta-1,3-N-acetylglucosaminyltransferase 5 | udp-n-acetyl-d-glucosamine + galactosyl glucosyl ceramide => H+ + udp c9h11n2o12p2 + n-acetyl-beta-d-glucosaminyl-(1->3)-beta-d-galactosyl-(1->4)-beta-d-glucosylceramide | Golgi apparatus | - | B3gnt5 | -
B3GNT310g: UDP-GlcNAc:betaGal beta-1,3-N-acetylglucosaminyltransferase 3, Golgi apparatus | udpgalactose + n-acetyl-beta-d-glucosaminyl-(1->3)-beta-d-galactosyl-(1->4)-beta-d-glucosylceramide => H+ + udp c9h11n2o12p2 + lactoneotetraosylceramide | Golgi apparatus | - | B4galt1 or B4galt2 or B4galt3 or B4galt4 or B3gnt3 | -
B3GNT11g: UDP-GlcNAc:betaGal beta-1,3-N-acetylglucosaminyltransferase 1 | lactoneotetraosylceramide + udp-n-acetyl-d-glucosamine => H+ + udp c9h11n2o12p2 + nlc5cer | Golgi apparatus | - | B3gnt2 or B3gnt4 or B3gnt3 | -
B3GNT312g: UDP-GlcNAc:betaGal beta-1,3-N-acetylglucosaminyltransferase 3, Golgi apparatus | udpgalactose + nlc5cer => H+ + udp c9h11n2o12p2 + nLc6Cer | Golgi apparatus | - | B4galt1 or B4galt3 or B4galt4 or B3gnt3 | -
FUT16g: Galactoside 2-alpha-L-fucosyltransferase 1 | nLc6Cer + gdp-l-fucose => H+ + vi2fuc-nlc6 + gdp c10h12n5o11p2 | Golgi apparatus | - | Fut1 or Fut2 or Fut10 or Fut11 | -
ABO8g: ABO blood group (transferase A, alpha 1-3-N-acetylgalactosaminyltransferase; transferase B, alpha 1-3-galactosyltransferase) | udpgalactose + vi2fuc-nlc6 => H+ + udp c9h11n2o12p2 + (gal)4 (glc)1 (glcnac)2 (lfuc)1 (cer)1 (14) | Golgi apparatus | - | Abo | -

Genes: Abo, B3gnt2, B3gnt4, B3gnt3, B4galt1, B4galt2, B4galt3, B4galt4, B3gnt5, Fut1, Fut2, Fut10, Fut11